SRR9206083.asm1 (Gibbons-Lab/2021_microbiome_course_data): Iron uptake and metabolism
Organism: an organism or community that the file does not name
8 reactions and 4 genes.
The model file names no subsystems; reactions are grouped by the subsystem or pathway that their identifiers have in BiGG, VMH, KEGG or MetaCyc, so a group may be only a fragment of its pathway.

reaction | equation | compartment | EC | gene rule | PMID
Carboxymycobactin secretion  to periplasm | Carboxymycobactin T (R=8 carbon, final carbon is carboxyl group) [cytosol] + H+ [periplasm] -> Carboxymycobactin T (R=8 carbon, final carbon is carboxyl group) [periplasm] + H+ [cytosol] | several | - | - | -
Carboxymycobactin secretion  to extracellular | Carboxymycobactin T (R=8 carbon, final carbon is carboxyl group) [periplasm] + H+ [periplasm] -> Carboxymycobactin T (R=8 carbon, final carbon is carboxyl group) [extracellular space] + H+ [cytosol] | several | - | - | -
Iron transport from ferric dicitrate via ABC system  periplasm | ATP [cytosol] + Fe(III)dicitrate [periplasm] + H2O [cytosol] -> ADP [cytosol] + Fe(III)dicitrate [cytosol] + H+ [cytosol] + Phosphate [cytosol] | several | - | k141_110_32 and k141_89_8 | -
Ferric dicitrate chelation | 2 Citrate + Iron (Fe3+) <-> Fe(III)dicitrate | cytosol | - | none (spontaneous) | -
Ferrypioverdine  Pputida specific  Ton dependent transport | Ferrypyoverdine P putida KT2440 specific [extracellular space] + H+ [periplasm] -> Ferrypyoverdine P putida KT2440 specific [periplasm] + H+ [cytosol] | several | - | - | -
Ferrypyoverdine  dissociation reduction  Pputida specific | 2 Ferrypyoverdine P putida KT2440 specific + Reduced pyrroloquinoline-quinone <-> 2 Fe2+ + 2 H+ + Pyrroloquinoline-quinone + 2 Pyoverdine P putida specific | periplasm | - | - | -
Pyoverdine export system | ATP [cytosol] + H2O [cytosol] + Pyoverdine P putida specific [periplasm] -> ADP [cytosol] + H+ [cytosol] + Phosphate [cytosol] + Pyoverdine P putida specific [extracellular space] | several | - | k141_121_46 and k141_83_59 | -
Ferripyoverdine complex formation  P putida KT2440 specific | Iron (Fe3+) + Pyoverdine P putida specific <-> Ferrypyoverdine P putida KT2440 specific | extracellular space | - | none (spontaneous) | -